TRYPTOPHAN METABOLISM in an organism or community that the file does not name
Subsystem of AUG15_reduced_model_CF_ZeLa_P2_Bio145 (LewisLabUCSD/iCHO3K), a genome-scale metabolic model of an organism or community that the file does not name. It holds 24 reactions and 29 genes.

1. 3-Hydroxy-L-kynurenine:2-oxoglutarate aminotransferase (3HKYNAKGAT), EC 2.6.1.7
   2-oxoglutarate + 3 hydroxy l kynurenine c10h12n2o4 -> l-glutamate(1-) + 4-(2-amino-3-hydroxyphenyl)-2,4-dioxobutanoate  (cytosol)
   Genes: Aadat or Kyat1

2. Spontaneous reaction (r0647)
   4-(2-amino-3-hydroxyphenyl)-2,4-dioxobutanoate <-> h2o + xanthurenic acid  (cytosol)

3. Kynurenine-Oxoglutarate Transaminase (RE2349C)
   2-oxoglutarate + 3 hydroxy l kynurenine c10h12n2o4 <-> h2o + l-glutamate(1-) + xanthurenic acid  (cytosol)
   Genes: Kyat1 or Kyat3 or LOC100771752

4. Kynurenine-Oxoglutarate Transaminase (RE1233C)
   2-oxoglutarate + l-kynurenine <-> h2o + l-glutamate(1-) + 4-hydroxy-2-quinolinecarboxylic acid  (cytosol)
   Genes: Kyat1 or Kyat3 or LOC100771752

5. 4-(2-Aminophenyl)-2,4-dioxobutanoate dehydratase (KYNATESYN)
   4-(2-aminophenyl)-2,4-dioxobutanoate <-> h2o + 4-hydroxy-2-quinolinecarboxylic acid  (cytosol)

6. 3-Hydroxy-L-kynurenine:2-oxoglutarate aminotransferase (3HKYNAKGATm), EC 2.6.1.7
   2-oxoglutarate + 3-hydroxy-l-kynurenine -> l-glutamate(1-) + 4-(2-amino-3-hydroxyphenyl)-2,4-dioxobutanoate  (mitochondrion)
   Genes: Got2 or LOC100771752 or Kyat3 or Kyat1

7. Spontaneous reaction (r0647m)
   4-(2-amino-3-hydroxyphenyl)-2,4-dioxobutanoate <-> h2o + xanthurenic acid  (mitochondrion)

8. Kynurenine-Oxoglutarate Transaminase (RE2349M)
   2-oxoglutarate + 3-hydroxy-l-kynurenine <-> h2o + l-glutamate(1-) + xanthurenic acid  (mitochondrion)
   Genes: Aadat

9. Kynurenine-Oxoglutarate Transaminase (RE1233M)
   2-oxoglutarate + l-kynurenine <-> h2o + l-glutamate(1-) + kynurenate  (mitochondrion)
   Genes: Kyat3 or Kyat1

10. 4-(2-Aminophenyl)-2,4-dioxobutanoate dehydratase (mitochondrial) (KYNATESYNm)
   4-(2-aminophenyl)-2,4-dioxobutanoate <-> h2o + kynurenate  (mitochondrion)

11. acetyl-CoA C-acetyltransferase (ACACT1r), EC 2.3.1.9
   2 acetyl-coa <-> coenzyme a + acetoacetyl-coa  (cytosol)
   Genes: LOC100760000 or LOC103163371

12. acetyl-CoA C-acetyltransferase, mitochondrial (ACACT1rm)
   2 acetyl-coa <-> coenzyme a + acetoacetyl-coa  (mitochondrion)
   Genes: (Hadha and Hadhb) or Acat1 or LOC103163371

13. 3-hydroxyacyl-CoA dehydrogenase (acetoacetyl-CoA) (mitochondria) (HACD1m), EC 1.1.1.35
   proton + nicotinamide adenine dinucleotide - reduced + acetoacetyl-coa <-> nicotinamide adenine dinucleotide + (s)-3-hydroxybutanoyl-coa  (mitochondrion)
   Genes: Hsd17b10 or Hadh or (Hadha and Hadhb)

14. 3-hydroxyacyl-CoA dehydratase (3-hydroxybutanoyl-CoA) (mitochondria) (ECOAH1m), EC 4.2.1.150, 4.2.1.17, 4.2.1.55
   (s)-3-hydroxybutanoyl-coa <-> h2o + crotonoyl-coa  (mitochondrion)
   Genes: Auh or (Hadha and Hadhb) or Echs1

15. Glutaryl Coenzyme A: (Acceptor) 2, 3-Oxidoreductase (Decarboxylating) (r0541)
   proton + ubiquinone-10 + glutaryl coenzyme a <-> co2 + ubiquinol-10 + crotonoyl-coa  (mitochondrion)
   Genes: Gcdh

16. glutaryl-CoA dehydrogenase (mitochondria) (GLUTCOADHm), EC 1.3.8.6, 1.3.99.7
   proton + flavin adenine dinucleotide oxidized + glutaryl coenzyme a -> co2 + flavin adenine dinucleotide reduced + crotonoyl-coa  (mitochondrion)
   Genes: Gcdh

17. 3-hydroxyacyl-CoA dehydrogenase (acetoacetyl-CoA) (peroxisome) (HACD1x), EC 1.1.1.35
   proton + nicotinamide adenine dinucleotide - reduced + acetoacetyl-coa <-> nicotinamide adenine dinucleotide + (s)-3-hydroxybutanoyl-coa  (peroxisome)
   Genes: Ehhadh or Hsd17b4

18. 3-hydroxyacyl-CoA dehydratase (3-hydroxybutanoyl-CoA) (perioxisome) (ECOAH1x), EC 4.2.1.150, 4.2.1.17, 4.2.1.55
   (s)-3-hydroxybutanoyl-coa <-> h2o + crotonoyl-coa  (peroxisome)
   Genes: Ehhadh or Hsd17b4 or Ech1

19. L-Kynurenine:2-oxoglutarate aminotransferase (KYNAKGAT), EC 2.6.1.7
   2-oxoglutarate + l-kynurenine -> l-glutamate(1-) + 4-(2-aminophenyl)-2,4-dioxobutanoate  (cytosol)
   Genes: Aadat or Kyat1

20. L-Kynurenine:2-oxoglutarate aminotransferase, mitochondrial (KYNAKGATm), EC 2.6.1.7
   2-oxoglutarate + l-kynurenine -> l-glutamate(1-) + 4-(2-aminophenyl)-2,4-dioxobutanoate  (mitochondrion)
   Genes: Got2 or LOC100771752 or Kyat3 or Kyat1

21. RE1711 (RE1711C)
   nicotinamide adenine dinucleotide phosphate + 5-hydroxytryptophol <-> proton + nicotinamide adenine dinucleotide phosphate - reduced + 5-hydroxyindoleacetaldehyde  (cytosol)

22. 5-Hydroxyindoleacetaldehyde:oxygen oxidoreductase (5HOXINDACTO2OX), EC 1.2.3.1
   h2o + o2 + 5-hydroxyindoleacetaldehyde -> proton + hydrogen peroxide + 5-hydroxyindoleacetate  (cytosol)
   Genes: LOC100759157 or LOC100760212 or LOC100765484 or LOC113830655 or LOC100760504

23. 5-Hydroxyindoleacetaldehyde:NAD+ oxidoreductase Tryptophan metabolism EC:1.2.1.3 (5HOXINDACTOX)
   h2o + nicotinamide adenine dinucleotide + 5-hydroxyindoleacetaldehyde <-> 2 proton + nicotinamide adenine dinucleotide - reduced + 5-hydroxyindoleacetate  (cytosol)
   Genes: Aldh7a1 or LOC100757658 or Aldh1b1

24. RE1711 (RE1711C_2), EC 1.1.1.1
   nicotinamide adenine dinucleotide + 5-hydroxytryptophol <-> proton + nicotinamide adenine dinucleotide - reduced + 5-hydroxyindoleacetaldehyde  (cytosol)
   Genes: LOC100767633 or LOC100773005 or LOC100756617

Genes: Aadat, Kyat1, Got2, LOC100771752, Kyat3, LOC100759157, LOC100760212, LOC100765484, LOC113830655, LOC100760504, Aldh7a1, LOC100757658, Aldh1b1, LOC100760000, LOC103163371, Hadha, Hadhb, Acat1, Auh, Echs1, Gcdh, Hsd17b10, Hadh, Ehhadh, Hsd17b4, LOC100767633, LOC100773005, LOC100756617, Ech1